One subsystem of mutant_purE (IdunBurgos/SteadierCom-Case-Studies), a genome-scale metabolic model of an organism or community that the file does not name: 248 reactions and 26 genes (part 1 of 2).
The model file names no subsystems; reactions are grouped by the subsystem or pathway that their identifiers have in BiGG, VMH, KEGG or MetaCyc, so a group may be only a fragment of its pathway.

1. Glycerophosphodiester phosphodiesterase (Glycerophosphocholine), EC 3.1.4.46, 3.1.4.2
   Sn-Glycero-3-phosphocholine + H2O -> Choline + Glycerol 3-phosphate + H+  (cytosol)
   Genes: ugpQ
   Rhea 16061, 16063; KEGG R01030; MetaNetX MNXR100410

2. Phosphatidylglycerol synthase (n-C18:0), EC 2.7.8.5
   CDP-1,2-dioctadecanoylglycerol + Glycerol 3-phosphate -> CMP + H+ + Phosphatidylglycerophosphate (dioctadecanoyl, n-C18:0)  (cytosol)
   Genes: pgsA
   MetaNetX MNXR102595

3. Phosphatidylglycerol phosphate phosphatase (n-C18:0), EC 3.1.3.27
   H2O + Phosphatidylglycerophosphate (dioctadecanoyl, n-C18:0) -> Phosphatidylglycerol (dioctadecanoyl, n-C18:0) + Phosphate  (cytosol)
   Genes: pgpA or pgpB
   MetaNetX MNXR102566

4. Lysophospholipase L2 (acyltransferase, 2-acyl-glycerophosphoglycerol, n-C18:0)
   2-Acyl-sn-glycero-3-phosphoglycerol (n-C18:0) + Phosphatidylglycerol (dioctadecanoyl, n-C18:0) -> Acyl phosphatidylglycerol (n-C18:0) + Glycerophosphoglycerol  (cytosol)
   Genes: pldB
   MetaNetX MNXR101181

5. Glycerophosphodiester phosphodiesterase (Glycerophosphoglycerol), EC 3.1.4.46
   Glycerophosphoglycerol + H2O -> Glycerol 3-phosphate + Glycerol + H+  (cytosol)
   Genes: ugpQ
   MetaNetX MNXR100413

6. Glycerol-3-phosphate acyltransferase (C14:1), EC 2.3.1.15
   Glycerol 3-phosphate + Cis-tetradec-7-enoyl-[acyl-carrier protein] (n-C14:1) -> 1-tetradec-7-enoyl-sn-glycerol 3-phosphate + Acyl carrier protein  (cytosol)
   Genes: acpP and plsB
   MetaNetX MNXR99856

7. 1-tetradec-7-enoyl-sn-glycerol 3-phosphate O-acyltransferase (n-C14:1), EC 2.3.1.51
   1-tetradec-7-enoyl-sn-glycerol 3-phosphate + Cis-tetradec-7-enoyl-[acyl-carrier protein] (n-C14:1) -> Acyl carrier protein + 1,2-ditetradec-7-enoyl-sn-glycerol 3-phosphate  (cytosol)
   Genes: plsC
   MetaNetX MNXR95560

8. CDP-diacylglycerol synthetase (n-C14:1), EC 2.7.7.41
   CTP + H+ + 1,2-ditetradec-7-enoyl-sn-glycerol 3-phosphate -> CDP-1,2-ditetradec-7-enoylglycerol + Diphosphate  (cytosol)
   Genes: cdsA
   MetaNetX MNXR97156

9. CDP-Diacylglycerol pyrophostatase (n-C14:1), EC 3.6.1.26
   CDP-1,2-ditetradec-7-enoylglycerol + H2O -> CMP + 2 H+ + 1,2-ditetradec-7-enoyl-sn-glycerol 3-phosphate  (cytosol)
   Genes: cdh
   MetaNetX MNXR96502

10. Phosphatidate phosphatase (n-C14:1)
   H2O + 1,2-ditetradec-7-enoyl-sn-glycerol 3-phosphate -> 1,2-Diacyl-sn-glycerol (ditetradec-7-enoyl, n-C14:1) + Phosphate  (cytosol)
   Genes: pgpB
   MetaNetX MNXR102349

11. Diacylglycerol kinase (n-C14:1)
   1,2-Diacyl-sn-glycerol (ditetradec-7-enoyl, n-C14:1) + ATP -> ADP + H+ + 1,2-ditetradec-7-enoyl-sn-glycerol 3-phosphate  (cytosol)
   Genes: dgkA
   MetaNetX MNXR97093

12. Phosphatidylglycerol synthase (n-C14:1)
   CDP-1,2-ditetradec-7-enoylglycerol + Glycerol 3-phosphate -> CMP + H+ + Phosphatidylglycerophosphate (ditetradec-7-enoyl, n-C14:1)  (cytosol)
   Genes: pgsA
   MetaNetX MNXR102591

13. Phosphatidylglycerol phosphate phosphatase (n-C14:1)
   H2O + Phosphatidylglycerophosphate (ditetradec-7-enoyl, n-C14:1) -> Phosphatidylglycerol (ditetradec-7-enoyl, n-C14:1) + Phosphate  (cytosol)
   Genes: pgpA or pgpB
   MetaNetX MNXR102562

14. Lysophospholipase L2 (acyltransferase, 2-acyl-glycerophosphoglycerol, n-C14:1)
   2-Acyl-sn-glycero-3-phosphoglycerol (n-C14:1) + Phosphatidylglycerol (ditetradec-7-enoyl, n-C14:1) -> Acyl phosphatidylglycerol (n-C14:1) + Glycerophosphoglycerol  (cytosol)
   Genes: pldB
   MetaNetX MNXR101178

15. Lysophospholipase L2 (acyltransferase, 2-acyl-glycerophosphoethanolamine, n-C14:1)
   2-Acyl-sn-glycero-3-phosphoethanolamine (n-C14:1) + Phosphatidylglycerol (ditetradec-7-enoyl, n-C14:1) -> Acyl phosphatidylglycerol (n-C14:1) + Sn-Glycero-3-phosphoethanolamine  (cytosol)
   Genes: pldB
   MetaNetX MNXR101171

16. Glycerophosphodiester phosphodiesterase (Glycerophosphoethanolamine), EC 3.1.4.46, 3.1.4.2
   Sn-Glycero-3-phosphoethanolamine + H2O -> Ethanolamine + Glycerol 3-phosphate + H+  (cytosol)
   Genes: ugpQ
   Rhea 29320, 29322; KEGG R01470; MetaNetX MNXR100411

17. Glycerol-3-phosphate acyltransferase (C18:1), EC 2.3.1.15
   Glycerol 3-phosphate + Cis-octadec-11-enoyl-[acyl-carrier protein] (n-C18:1) -> 1-octadec-11-enoyl-sn-glycerol 3-phosphate + Acyl carrier protein  (cytosol)
   Genes: acpP and plsB
   MetaNetX MNXR99862

18. 1-octadec-7-enoyl-sn-glycerol 3-phosphate O-acyltransferase (n-C18:1), EC 2.3.1.51
   1-octadec-11-enoyl-sn-glycerol 3-phosphate + Cis-octadec-11-enoyl-[acyl-carrier protein] (n-C18:1) -> Acyl carrier protein + 1,2-dioctadec-11-enoyl-sn-glycerol 3-phosphate  (cytosol)
   Genes: plsC
   MetaNetX MNXR95567

19. CDP-diacylglycerol synthetase (n-C18:1), EC 2.7.7.41
   CTP + H+ + 1,2-dioctadec-11-enoyl-sn-glycerol 3-phosphate -> CDP-1,2-dioctadec-11-enoylglycerol + Diphosphate  (cytosol)
   Genes: cdsA
   MetaNetX MNXR97161

20. CDP-Diacylglycerol pyrophostatase (n-C18:1), EC 3.6.1.26
   CDP-1,2-dioctadec-11-enoylglycerol + H2O -> CMP + 2 H+ + 1,2-dioctadec-11-enoyl-sn-glycerol 3-phosphate  (cytosol)
   Genes: cdh
   MetaNetX MNXR96507

21. Phosphatidate phosphatase (n-C18:1)
   H2O + 1,2-dioctadec-11-enoyl-sn-glycerol 3-phosphate -> 1,2-Diacyl-sn-glycerol (dioctadec-11-enoyl, n-C18:1) + Phosphate  (cytosol)
   Genes: pgpB
   MetaNetX MNXR102356

22. Diacylglycerol kinase (n-C18:1)
   1,2-Diacyl-sn-glycerol (dioctadec-11-enoyl, n-C18:1) + ATP -> ADP + H+ + 1,2-dioctadec-11-enoyl-sn-glycerol 3-phosphate  (cytosol)
   Genes: dgkA
   MetaNetX MNXR97100

23. Phosphatidylglycerol synthase (n-C18:1), EC 2.7.8.5
   CDP-1,2-dioctadec-11-enoylglycerol + Glycerol 3-phosphate -> CMP + H+ + Phosphatidylglycerophosphate (dioctadec-11-enoyl, n-C18:1)  (cytosol)
   Genes: pgsA
   MetaNetX MNXR102596

24. Phosphatidylglycerol phosphate phosphatase (n-C18:1), EC 3.1.3.27
   H2O + Phosphatidylglycerophosphate (dioctadec-11-enoyl, n-C18:1) -> Phosphatidylglycerol (dioctadec-11-enoyl, n-C18:1) + Phosphate  (cytosol)
   Genes: pgpB or pgpA
   MetaNetX MNXR102567

25. Lysophospholipase L2 (acyltransferase, 2-acyl-glycerophosphoglycerol, n-C18:1)
   2-Acyl-sn-glycero-3-phosphoglycerol (n-C18:1) + Phosphatidylglycerol (dioctadec-11-enoyl, n-C18:1) -> Acyl phosphatidylglycerol (n-C18:1) + Glycerophosphoglycerol  (cytosol)
   Genes: pldB
   MetaNetX MNXR101182

26. Lysophospholipase L2 (acyltransferase, 2-acyl-glycerophosphoethanolamine, n-C18:1)
   2-Acyl-sn-glycero-3-phosphoethanolamine (n-C18:1) + Phosphatidylglycerol (dioctadec-11-enoyl, n-C18:1) -> Acyl phosphatidylglycerol (n-C18:1) + Sn-Glycero-3-phosphoethanolamine  (cytosol)
   Genes: pldB
   MetaNetX MNXR101175

27. Cyclopropane fatty acid synthase (Phosphatidylglycerol, n-C18:0), EC 2.1.1.79
   2 S-Adenosyl-L-methionine + Phosphatidylglycerol (dioctadec-11-enoyl, n-C18:1) -> 2 S-Adenosyl-L-homocysteine + Cyclopropane phosphatidylglycerol (dioctadec-11,12-cyclo-anoyl, n-C18:0 cyclo) + 2 H+  (cytosol)
   Genes: cfa
   MetaNetX MNXR96655

28. Phosphatidylserine syntase (n-C18:1), EC 2.7.8.8
   CDP-1,2-dioctadec-11-enoylglycerol + L-Serine -> CMP + H+ + Phosphatidylserine (dioctadec-11-enoyl, n-C18:1)  (cytosol)
   Genes: pssA
   MetaNetX MNXR103272

29. Phosphatidylserine decarboxylase (n-C18:1), EC 4.1.1.65
   H+ + Phosphatidylserine (dioctadec-11-enoyl, n-C18:1) -> CO2 + Phosphatidylethanolamine (dioctadec-11-enoyl, n-C18:1)  (cytosol)
   Genes: psd
   MetaNetX MNXR103235

30. Cyclopropane fatty acid synthase (Phosphatidylethanolamine, n-C18:0), EC 2.1.1.79
   2 S-Adenosyl-L-methionine + Phosphatidylethanolamine (dioctadec-11-enoyl, n-C18:1) -> 2 S-Adenosyl-L-homocysteine + Cyclopropane phosphatidylethanolamine (dioctadec-11,12-cyclo-anoyl, n-C18:0 cyclo) + 2 H+  (cytosol)
   Genes: cfa
   MetaNetX MNXR96654

31. Glycerol-3-phosphate acyltransferase (C14:0), EC 2.3.1.15
   Glycerol 3-phosphate + Myristoyl-ACP (n-C14:0ACP) -> 1-tetradecanoyl-sn-glycerol 3-phosphate + Acyl carrier protein  (cytosol)
   Genes: acpP and plsB
   MetaNetX MNXR99855

32. 1-tetradecanoyl-sn-glycerol 3-phosphate O-acyltransferase (n-C14:0), EC 2.3.1.51
   1-tetradecanoyl-sn-glycerol 3-phosphate + Myristoyl-ACP (n-C14:0ACP) -> Acyl carrier protein + 1,2-ditetradecanoyl-sn-glycerol 3-phosphate  (cytosol)
   Genes: plsC
   MetaNetX MNXR95559

33. CDP-diacylglycerol synthetase (n-C14:0), EC 2.7.7.41
   CTP + H+ + 1,2-ditetradecanoyl-sn-glycerol 3-phosphate -> CDP-1,2-ditetradecanoylglycerol + Diphosphate  (cytosol)
   Genes: cdsA
   MetaNetX MNXR97155

34. Phosphatidylserine syntase (n-C14:0)
   CDP-1,2-ditetradecanoylglycerol + L-Serine -> CMP + H+ + Phosphatidylserine (ditetradecanoyl, n-C14:0)  (cytosol)
   Genes: pssA
   MetaNetX MNXR103267

35. Phosphatidylserine decarboxylase (n-C14:0)
   H+ + Phosphatidylserine (ditetradecanoyl, n-C14:0) -> CO2 + Phosphatidylethanolamine (ditetradecanoyl, n-C14:0)  (cytosol)
   Genes: psd
   MetaNetX MNXR103230

36. CDP-Diacylglycerol pyrophostatase (n-C14:0), EC 3.6.1.26
   CDP-1,2-ditetradecanoylglycerol + H2O -> CMP + 2 H+ + 1,2-ditetradecanoyl-sn-glycerol 3-phosphate  (cytosol)
   Genes: cdh
   MetaNetX MNXR96501

37. Phosphatidate phosphatase (n-C14:0)
   H2O + 1,2-ditetradecanoyl-sn-glycerol 3-phosphate -> 1,2-Diacyl-sn-glycerol (ditetradecanoyl, n-C14:0) + Phosphate  (cytosol)
   Genes: pgpB
   MetaNetX MNXR102348

38. Diacylglycerol kinase (n-C14:0)
   1,2-Diacyl-sn-glycerol (ditetradecanoyl, n-C14:0) + ATP -> ADP + H+ + 1,2-ditetradecanoyl-sn-glycerol 3-phosphate  (cytosol)
   Genes: dgkA
   MetaNetX MNXR97092

39. Phosphatidylglycerol synthase (n-C14:0)
   CDP-1,2-ditetradecanoylglycerol + Glycerol 3-phosphate -> CMP + H+ + Phosphatidylglycerophosphate (ditetradecanoyl, n-C14:0)  (cytosol)
   Genes: pgsA
   MetaNetX MNXR102590

40. Phosphatidylglycerol phosphate phosphatase (n-C14:0)
   H2O + Phosphatidylglycerophosphate (ditetradecanoyl, n-C14:0) -> Phosphatidylglycerol (ditetradecanoyl, n-C14:0) + Phosphate  (cytosol)
   Genes: pgpA or pgpB
   MetaNetX MNXR102561

41. Lysophospholipase L2 (acyltransferase, 2-acyl-glycerophosphoglycerol, n-C14:0)
   2-Acyl-sn-glycero-3-phosphoglycerol (n-C14:0) + Phosphatidylglycerol (ditetradecanoyl, n-C14:0) -> Acyl phosphatidylglycerol (n-C14:0) + Glycerophosphoglycerol  (cytosol)
   Genes: pldB
   MetaNetX MNXR101177

42. Lysophospholipase L2 (acyltransferase, 2-acyl-glycerophosphoethanolamine, n-C14:0)
   2-Acyl-sn-glycero-3-phosphoethanolamine (n-C14:0) + Phosphatidylglycerol (ditetradecanoyl, n-C14:0) -> Acyl phosphatidylglycerol (n-C14:0) + Sn-Glycero-3-phosphoethanolamine  (cytosol)
   Genes: pldB
   MetaNetX MNXR101170

43. Glycerol-3-phosphate acyltransferase (C16:0), EC 2.3.1.15
   Glycerol 3-phosphate + Palmitoyl-ACP (n-C16:0ACP) -> 1-hexadecanoyl-sn-glycerol 3-phosphate + Acyl carrier protein  (cytosol)
   Genes: acpP and plsB
   MetaNetX MNXR99857

44. 1-hexadecanoyl-sn-glycerol 3-phosphate O-acyltransferase (n-C16:0), EC 2.3.1.51
   1-hexadecanoyl-sn-glycerol 3-phosphate + Palmitoyl-ACP (n-C16:0ACP) -> Acyl carrier protein + 1,2-dihexadecanoyl-sn-glycerol 3-phosphate  (cytosol)
   Genes: plsC
   MetaNetX MNXR95561

45. CDP-diacylglycerol synthetase (n-C16:0), EC 2.7.7.41
   CTP + H+ + 1,2-dihexadecanoyl-sn-glycerol 3-phosphate -> CDP-1,2-dihexadecanoylglycerol + Diphosphate  (cytosol)
   Genes: cdsA
   MetaNetX MNXR97157

46. CDP-Diacylglycerol pyrophostatase (n-C16:0), EC 3.6.1.26
   CDP-1,2-dihexadecanoylglycerol + H2O -> CMP + 2 H+ + 1,2-dihexadecanoyl-sn-glycerol 3-phosphate  (cytosol)
   Genes: cdh
   MetaNetX MNXR96503

47. Phosphatidate phosphatase (n-C16:0), EC 3.1.3.4
   H2O + 1,2-dihexadecanoyl-sn-glycerol 3-phosphate -> 1,2-Diacyl-sn-glycerol (dihexadecanoyl, n-C16:0) + Phosphate  (cytosol)
   Genes: pgpB
   MetaNetX MNXR102350

48. Diacylglycerol kinase (n-C16:0), EC 2.7.1.107
   1,2-Diacyl-sn-glycerol (dihexadecanoyl, n-C16:0) + ATP -> ADP + H+ + 1,2-dihexadecanoyl-sn-glycerol 3-phosphate  (cytosol)
   Genes: dgkA
   MetaNetX MNXR97094

49. Phosphatidylglycerol synthase (n-C16:0), EC 2.7.8.5
   CDP-1,2-dihexadecanoylglycerol + Glycerol 3-phosphate -> CMP + H+ + Phosphatidylglycerophosphate (dihexadecanoyl, n-C16:0)  (cytosol)
   Genes: pgsA
   MetaNetX MNXR102592

50. Phosphatidylglycerol phosphate phosphatase (n-C16:0), EC 3.1.3.27
   H2O + Phosphatidylglycerophosphate (dihexadecanoyl, n-C16:0) -> Phosphatidylglycerol (dihexadecanoyl, n-C16:0) + Phosphate  (cytosol)
   Genes: pgpA or pgpB
   MetaNetX MNXR102563

51. Lysophospholipase L2 (acyltransferase, 2-acyl-glycerophosphoglycerol, n-C16:0)
   2-Acyl-sn-glycero-3-phosphoglycerol (n-C16:0) + Phosphatidylglycerol (dihexadecanoyl, n-C16:0) -> Acyl phosphatidylglycerol (n-C16:0) + Glycerophosphoglycerol  (cytosol)
   Genes: pldB
   MetaNetX MNXR101179

52. Lysophospholipase L2 (acyltransferase, 2-acyl-glycerophosphoethanolamine, n-C16:0)
   2-Acyl-sn-glycero-3-phosphoethanolamine (n-C16:0) + Phosphatidylglycerol (dihexadecanoyl, n-C16:0) -> Acyl phosphatidylglycerol (n-C16:0) + Sn-Glycero-3-phosphoethanolamine  (cytosol)
   Genes: pldB
   MetaNetX MNXR101172

53. Phosphatidylserine syntase (n-C16:0), EC 2.7.8.8
   CDP-1,2-dihexadecanoylglycerol + L-Serine -> CMP + H+ + Phosphatidylserine (dihexadecanoyl, n-C16:0)  (cytosol)
   Genes: pssA
   MetaNetX MNXR103269

54. Phosphatidylserine decarboxylase (n-C16:0), EC 4.1.1.65
   H+ + Phosphatidylserine (dihexadecanoyl, n-C16:0) -> CO2 + Phosphatidylethanolamine (dihexadecanoyl, n-C16:0)  (cytosol)
   Genes: psd
   MetaNetX MNXR103232

55. Glycerol-3-phosphate acyltransferase (C16:1), EC 2.3.1.15
   Glycerol 3-phosphate + Cis-hexadec-9-enoyl-[acyl-carrier protein] (n-C16:1) -> 1-hexadec-9-enoyl-sn-glycerol 3-phosphate + Acyl carrier protein  (cytosol)
   Genes: acpP and plsB
   MetaNetX MNXR99859

56. 1-hexadec-7-enoyl-sn-glycerol 3-phosphate O-acyltransferase (n-C16:1), EC 2.3.1.51
   1-hexadec-9-enoyl-sn-glycerol 3-phosphate + Cis-hexadec-9-enoyl-[acyl-carrier protein] (n-C16:1) -> Acyl carrier protein + 1,2-dihexadec-9-enoyl-sn-glycerol 3-phosphate  (cytosol)
   Genes: plsC
   MetaNetX MNXR95564

57. CDP-diacylglycerol synthetase (n-C16:1), EC 2.7.7.41
   CTP + H+ + 1,2-dihexadec-9-enoyl-sn-glycerol 3-phosphate -> CDP-1,2-dihexadec-9-enoylglycerol + Diphosphate  (cytosol)
   Genes: cdsA
   MetaNetX MNXR97159

58. CDP-Diacylglycerol pyrophostatase (n-C16:1), EC 3.6.1.26
   CDP-1,2-dihexadec-9-enoylglycerol + H2O -> CMP + 2 H+ + 1,2-dihexadec-9-enoyl-sn-glycerol 3-phosphate  (cytosol)
   Genes: cdh
   MetaNetX MNXR96505

59. Phosphatidate phosphatase (n-C16:1)
   H2O + 1,2-dihexadec-9-enoyl-sn-glycerol 3-phosphate -> 1,2-Diacyl-sn-glycerol (dihexadec-9-enoyl, n-C16:1) + Phosphate  (cytosol)
   Genes: pgpB
   MetaNetX MNXR102353

60. Diacylglycerol kinase (n-C16:1)
   1,2-Diacyl-sn-glycerol (dihexadec-9-enoyl, n-C16:1) + ATP -> ADP + H+ + 1,2-dihexadec-9-enoyl-sn-glycerol 3-phosphate  (cytosol)
   Genes: dgkA
   MetaNetX MNXR97097

61. Phosphatidylserine syntase (n-C16:1), EC 2.7.8.8
   CDP-1,2-dihexadec-9-enoylglycerol + L-Serine -> CMP + H+ + Phosphatidylserine (dihexadec-9-enoyl, n-C16:1)  (cytosol)
   Genes: pssA
   MetaNetX MNXR103270

62. Phosphatidylserine decarboxylase (n-C16:1), EC 4.1.1.65
   H+ + Phosphatidylserine (dihexadec-9-enoyl, n-C16:1) -> CO2 + Phosphatidylethanolamine (dihexadec-9enoyl, n-C16:1)  (cytosol)
   Genes: psd
   MetaNetX MNXR103233

63. Cyclopropane fatty acid synthase (Phosphatidylethanolamine, n-C16:0), EC 2.1.1.79
   2 S-Adenosyl-L-methionine + Phosphatidylethanolamine (dihexadec-9enoyl, n-C16:1) -> 2 S-Adenosyl-L-homocysteine + Cyclopropane phosphatidylethanolamine (dihexadec-9,10-cyclo-anoyl, n-C16:0 cyclo) + 2 H+  (cytosol)
   Genes: cfa
   MetaNetX MNXR96652

64. Phosphatidylglycerol synthase (n-C16:1), EC 2.7.8.5
   CDP-1,2-dihexadec-9-enoylglycerol + Glycerol 3-phosphate -> CMP + H+ + Phosphatidylglycerophosphate (dihexadec-9-enoyl, n-C16:1)  (cytosol)
   Genes: pgsA
   MetaNetX MNXR102594

65. Phosphatidylglycerol phosphate phosphatase (n-C16:1), EC 3.1.3.27
   H2O + Phosphatidylglycerophosphate (dihexadec-9-enoyl, n-C16:1) -> Phosphatidylglycerol (dihexadec-9-enoyl, n-C16:1) + Phosphate  (cytosol)
   Genes: pgpA or pgpB
   MetaNetX MNXR102565

66. Lysophospholipase L2 (acyltransferase, 2-acyl-glycerophosphoglycerol, n-C16:1)
   2-Acyl-sn-glycero-3-phosphoglycerol (n-C16:1) + Phosphatidylglycerol (dihexadec-9-enoyl, n-C16:1) -> Acyl phosphatidylglycerol (n-C16:1) + Glycerophosphoglycerol  (cytosol)
   Genes: pldB
   MetaNetX MNXR101180

67. Cyclopropane fatty acid synthase (Phosphatidylglycerol, n-C16:0), EC 2.1.1.79
   2 S-Adenosyl-L-methionine + Phosphatidylglycerol (dihexadec-9-enoyl, n-C16:1) -> 2 S-Adenosyl-L-homocysteine + Cyclopropane phosphatidylglycerol (dihexadec-9,10-cyclo-anoyl, n-C16:0 cyclo) + 2 H+  (cytosol)
   Genes: cfa
   MetaNetX MNXR96653

68. Lysophospholipase L2 (acyltransferase, 2-acyl-glycerophosphoethanolamine, n-C16:1)
   2-Acyl-sn-glycero-3-phosphoethanolamine (n-C16:1) + Phosphatidylglycerol (dihexadec-9-enoyl, n-C16:1) -> Acyl phosphatidylglycerol (n-C16:1) + Sn-Glycero-3-phosphoethanolamine  (cytosol)
   Genes: pldB
   MetaNetX MNXR101173

69. Glycerol-3-phosphate acyltransferase (C18:0), EC 2.3.1.15
   Glycerol 3-phosphate + Octadecanoyl-ACP (n-C18:0ACP) -> 1-octadecanoyl-sn-glycerol 3-phosphate + Acyl carrier protein  (cytosol)
   Genes: acpP and plsB
   MetaNetX MNXR99860

70. 1-octadecanoyl-sn-glycerol 3-phosphate O-acyltransferase (n-C18:0), EC 2.3.1.51
   1-octadecanoyl-sn-glycerol 3-phosphate + Octadecanoyl-ACP (n-C18:0ACP) -> Acyl carrier protein + 1,2-dioctadecanoyl-sn-glycerol 3-phosphate  (cytosol)
   Genes: plsC
   MetaNetX MNXR95565

71. CDP-diacylglycerol synthetase (n-C18:0), EC 2.7.7.41
   CTP + H+ + 1,2-dioctadecanoyl-sn-glycerol 3-phosphate -> CDP-1,2-dioctadecanoylglycerol + Diphosphate  (cytosol)
   Genes: cdsA
   MetaNetX MNXR97160

72. Phosphatidylserine syntase (n-C18:0), EC 2.7.8.8
   CDP-1,2-dioctadecanoylglycerol + L-Serine -> CMP + H+ + Phosphatidylserine (dioctadecanoyl, n-C18:0)  (cytosol)
   Genes: pssA
   MetaNetX MNXR103271

73. Phosphatidylserine decarboxylase (n-C18:0), EC 4.1.1.65
   H+ + Phosphatidylserine (dioctadecanoyl, n-C18:0) -> CO2 + Phosphatidylethanolamine (dioctadecanoyl, n-C18:0)  (cytosol)
   Genes: psd
   MetaNetX MNXR103234

74. CDP-Diacylglycerol pyrophostatase (n-C18:0), EC 3.6.1.26
   CDP-1,2-dioctadecanoylglycerol + H2O -> CMP + 2 H+ + 1,2-dioctadecanoyl-sn-glycerol 3-phosphate  (cytosol)
   Genes: cdh
   MetaNetX MNXR96506

75. Phosphatidate phosphatase (n-C18:0)
   H2O + 1,2-dioctadecanoyl-sn-glycerol 3-phosphate -> 1,2-Diacyl-sn-glycerol (dioctadecanoyl, n-C18:0) + Phosphate  (cytosol)
   Genes: pgpB
   MetaNetX MNXR102354

76. Diacylglycerol kinase (n-C18:0)
   1,2-Diacyl-sn-glycerol (dioctadecanoyl, n-C18:0) + ATP -> ADP + H+ + 1,2-dioctadecanoyl-sn-glycerol 3-phosphate  (cytosol)
   Genes: dgkA
   MetaNetX MNXR97098

77. Glycerol-3-phosphate acyltransferase (C12:0), EC 2.3.1.15
   Dodecanoyl-ACP (n-C12:0ACP) + Glycerol 3-phosphate -> 1-dodecanoyl-sn-glycerol 3-phosphate + Acyl carrier protein  (cytosol)
   Genes: acpP and plsB
   MetaNetX MNXR99854

78. 1-tetradecanoyl-sn-glycerol 3-phosphate O-acyltransferase (n-C12:0), EC 2.3.1.51
   1-dodecanoyl-sn-glycerol 3-phosphate + Dodecanoyl-ACP (n-C12:0ACP) -> Acyl carrier protein + 1,2-didodecanoyl-sn-glycerol 3-phosphate  (cytosol)
   Genes: plsC
   MetaNetX MNXR95558

79. Phosphatidate phosphatase (n-C12:0)
   H2O + 1,2-didodecanoyl-sn-glycerol 3-phosphate -> 1,2-Diacyl-sn-glycerol (didodecanoyl, n-C12:0) + Phosphate  (cytosol)
   Genes: pgpB
   MetaNetX MNXR102347

80. Diacylglycerol kinase (n-C12:0)
   1,2-Diacyl-sn-glycerol (didodecanoyl, n-C12:0) + ATP -> ADP + H+ + 1,2-didodecanoyl-sn-glycerol 3-phosphate  (cytosol)
   Genes: dgkA
   MetaNetX MNXR97091

81. CDP-diacylglycerol synthetase (n-C12:0), EC 2.7.7.41
   CTP + H+ + 1,2-didodecanoyl-sn-glycerol 3-phosphate -> CDP-1,2-didodecanoylglycerol + Diphosphate  (cytosol)
   Genes: cdsA
   MetaNetX MNXR97154

82. Phosphatidylglycerol synthase (n-C12:0), EC 2.7.8.5
   CDP-1,2-didodecanoylglycerol + Glycerol 3-phosphate -> CMP + H+ + Phosphatidylglycerophosphate (didodecanoyl, n-C12:0)  (cytosol)
   Genes: pgsA
   MetaNetX MNXR102589

83. Phosphatidylglycerol phosphate phosphatase (n-C14:0), EC 3.1.3.27
   H2O + Phosphatidylglycerophosphate (didodecanoyl, n-C12:0) -> Phosphatidylglycerol (didodecanoyl, n-C12:0) + Phosphate  (cytosol)
   Genes: pgpA or pgpB
   MetaNetX MNXR102560

84. Lysophospholipase L2 (acyltransferase, 2-acyl-glycerophosphoglycerol, n-C12:0)
   2-Acyl-sn-glycero-3-phosphoglycerol (n-C12:0) + Phosphatidylglycerol (didodecanoyl, n-C12:0) -> Acyl phosphatidylglycerol (n-C12:0) + Glycerophosphoglycerol  (cytosol)
   Genes: pldB
   MetaNetX MNXR101176

85. Lysophospholipase L2 (acyltransferase, 2-acyl-glycerophosphoethanolamine, n-C12:0)
   2-Acyl-sn-glycero-3-phosphoethanolamine (n-C12:0) + Phosphatidylglycerol (didodecanoyl, n-C12:0) -> Acyl phosphatidylglycerol (n-C12:0) + Sn-Glycero-3-phosphoethanolamine  (cytosol)
   Genes: pldB
   MetaNetX MNXR101169

86. CDP-Diacylglycerol pyrophostatase (n-C12:0), EC 3.6.1.26
   CDP-1,2-didodecanoylglycerol + H2O -> CMP + 2 H+ + 1,2-didodecanoyl-sn-glycerol 3-phosphate  (cytosol)
   Genes: cdh
   MetaNetX MNXR96500

87. Phosphatidylserine syntase (n-C12:0), EC 2.7.8.8
   CDP-1,2-didodecanoylglycerol + L-Serine -> CMP + H+ + Phosphatidylserine (didodecanoyl, n-C12:0)  (cytosol)
   Genes: pssA
   MetaNetX MNXR103266

88. Phosphatidylserine decarboxylase (n-C12:0), EC 4.1.1.65
   H+ + Phosphatidylserine (didodecanoyl, n-C12:0) -> CO2 + Phosphatidylethanolamine (didodecanoyl, n-C12:0)  (cytosol)
   Genes: psd
   MetaNetX MNXR103229

89. Acyl-phosphate:glycerol-3-phosphate acyltransferase (C14:0)
   Glycerol 3-phosphate + Tetradecanoyl-phosphate (n-C14:0) -> 1-tetradecanoyl-sn-glycerol 3-phosphate + H+ + Phosphate  (cytosol)
   Genes: plsY
   MetaNetX MNXR95870

90. Acyl-phosphate:glycerol-3-phosphate acyltransferase (C14:1)
   Glycerol 3-phosphate + Tetradecanoyl-phosphate (n-C14:1) -> 1-tetradec-7-enoyl-sn-glycerol 3-phosphate + H+ + Phosphate  (cytosol)
   Genes: plsY
   MetaNetX MNXR95871

91. Acyl-phosphate:glycerol-3-phosphate acyltransferase (C18:1)
   Glycerol 3-phosphate + Octadecanoyl-phosphate (n-C18:1) -> 1-octadec-11-enoyl-sn-glycerol 3-phosphate + H+ + Phosphate  (cytosol)
   Genes: plsY
   MetaNetX MNXR95875

92. Acyl-phosphate:glycerol-3-phosphate acyltransferase (C16:0)
   Glycerol 3-phosphate + Hexadecanoyl-phosphate (n-C16:0) -> 1-hexadecanoyl-sn-glycerol 3-phosphate + H+ + Phosphate  (cytosol)
   Genes: plsY
   MetaNetX MNXR95872

93. Acyl-phosphate:glycerol-3-phosphate acyltransferase (C16:1)
   Glycerol 3-phosphate + Hexadecanoyl-phosphate (n-C16:1) -> 1-hexadec-9-enoyl-sn-glycerol 3-phosphate + H+ + Phosphate  (cytosol)
   Genes: plsY
   MetaNetX MNXR95873

94. Acyl-phosphate:glycerol-3-phosphate acyltransferase (C18:0)
   Glycerol 3-phosphate + Octadecanoyl-phosphate (n-C18:0) -> 1-octadecanoyl-sn-glycerol 3-phosphate + H+ + Phosphate  (cytosol)
   Genes: plsY
   MetaNetX MNXR95874

95. Acyl-phosphate:glycerol-3-phosphate acyltransferase (C12:0)
   Dodecanoly-phosphate (n-C12:0) + Glycerol 3-phosphate -> 1-dodecanoyl-sn-glycerol 3-phosphate + H+ + Phosphate  (cytosol)
   Genes: plsY
   MetaNetX MNXR95869

96. Phosphatidylserine syntase (n-C14:1)
   CDP-1,2-ditetradec-7-enoylglycerol + L-Serine -> CMP + H+ + Phosphatidylserine (ditetradec-7-enoyl, n-C14:1)  (cytosol)
   Genes: pssA
   MetaNetX MNXR103268

97. Phosphatidylserine decarboxylase (n-C14:1)
   H+ + Phosphatidylserine (ditetradec-7-enoyl, n-C14:1) -> CO2 + Phosphatidylethanolamine (ditetradec-7-enoyl, n-C14:1)  (cytosol)
   Genes: psd
   MetaNetX MNXR103231

98. Lysophospholipase L2 (acyltransferase, 2-acyl-glycerophosphoethanolamine, n-C18:0)
   2-Acyl-sn-glycero-3-phosphoethanolamine (n-C18:0) + Phosphatidylglycerol (dioctadecanoyl, n-C18:0) -> Acyl phosphatidylglycerol (n-C18:0) + Sn-Glycero-3-phosphoethanolamine  (cytosol)
   Genes: pldB
   MetaNetX MNXR101174

99. Glycerophosphodiester phosphodiesterase (Glycerophosphoinositol), EC 3.1.4.44
   Sn-Glycero-3-phospho-1-inositol + H2O -> Glycerol 3-phosphate + H+ + Myo-Inositol  (cytosol)
   Genes: ugpQ
   Rhea 16502, 16501; KEGG R01193; MetaNetX MNXR100414

100. Glycerophosphodiester phosphodiesterase (Glycerophosphocholine), EC 3.1.4.46, 3.1.4.2
   Sn-Glycero-3-phosphocholine + H2O -> Choline + Glycerol 3-phosphate + H+  (periplasm)
   Genes: glpQ
   Rhea 16061, 16063; KEGG R01030; MetaNetX MNXR100410

101. Glycerophosphodiester phosphodiesterase (Glycerophosphoinositol), EC 3.1.4.44
   Sn-Glycero-3-phospho-1-inositol + H2O -> Glycerol 3-phosphate + H+ + Myo-Inositol  (periplasm)
   Genes: glpQ
   Rhea 16502, 16501; KEGG R01193; MetaNetX MNXR100414

102. Glycerophosphodiester phosphodiesterase (Glycerophosphoserine), EC 3.1.4.46
   Glycerophosphoserine + H2O -> Glycerol 3-phosphate + H+ + L-Serine  (periplasm)
   Genes: glpQ
   Rhea 29877, 29875; MetaNetX MNXR100412

103. Phospholipase A1 (phosphatidylethanolamine, n-C14:0) (periplasm)
   H2O + Phosphatidylethanolamine (ditetradecanoyl, n-C14:0) -> 2-Acyl-sn-glycero-3-phosphoethanolamine (n-C14:0) + H+ + Tetradecanoate (n-C14:0)  (periplasm)
   Genes: pldA
   MetaNetX MNXR102975

104. Lysophospholipase L2 (2-acylglycerophosphoethanolamine, n-C14:0)
   2-Acyl-sn-glycero-3-phosphoethanolamine (n-C14:0) + H2O -> Sn-Glycero-3-phosphoethanolamine + H+ + Tetradecanoate (n-C14:0)  (cytosol)
   Genes: pldB
   MetaNetX MNXR101184

105. 2-acyl-glycerophospho-ethanolamine acyltransferase (n-C14:0)
   2-Acyl-sn-glycero-3-phosphoethanolamine (n-C14:0) + ATP + Tetradecanoate (n-C14:0) -> AMP + Phosphatidylethanolamine (ditetradecanoyl, n-C14:0) + Diphosphate  (cytosol)
   Genes: aas
   MetaNetX MNXR94758

106. 2-acyl-glycerophospho-glycerol acyltransferase (n-C14:0)
   2-Acyl-sn-glycero-3-phosphoglycerol (n-C14:0) + ATP + Tetradecanoate (n-C14:0) -> AMP + Phosphatidylglycerol (ditetradecanoyl, n-C14:0) + Diphosphate  (cytosol)
   Genes: aas
   MetaNetX MNXR94772

107. Phospholipase A1 (phosphatidylethanolamine, n-C16:0) (periplasm), EC 3.1.1.32
   H2O + Phosphatidylethanolamine (dihexadecanoyl, n-C16:0) -> 2-Acyl-sn-glycero-3-phosphoethanolamine (n-C16:0) + H+ + Hexadecanoate (n-C16:0)  (periplasm)
   Genes: pldA
   MetaNetX MNXR102977

108. Phospholipase A1 (phosphatidylethanolamine, n-C16:1) (periplasm)
   H2O + Phosphatidylethanolamine (dihexadec-9enoyl, n-C16:1) -> 2-Acyl-sn-glycero-3-phosphoethanolamine (n-C16:1) + H+ + Hexadecenoate (n-C16:1)  (periplasm)
   Genes: pldA
   MetaNetX MNXR102978

109. Lysophospholipase L2 (2-acylglycerophosphoethanolamine, n-C18:0), EC 3.1.1.5
   2-Acyl-sn-glycero-3-phosphoethanolamine (n-C18:0) + H2O -> Sn-Glycero-3-phosphoethanolamine + H+ + Octadecanoate (n-C18:0)  (cytosol)
   Genes: pldB
   MetaNetX MNXR101188

110. 2-acyl-glycerophospho-glycerol acyltransferase (n-C18:0)
   2-Acyl-sn-glycero-3-phosphoglycerol (n-C18:0) + ATP + Octadecanoate (n-C18:0) -> AMP + Phosphatidylglycerol (dioctadecanoyl, n-C18:0) + Diphosphate  (cytosol)
   Genes: aas
   MetaNetX MNXR94776

111. 2-acyl-glycerophospho-ethanolamine acyltransferase (n-C18:0), EC 2.3.1.40
   2-Acyl-sn-glycero-3-phosphoethanolamine (n-C18:0) + ATP + Octadecanoate (n-C18:0) -> AMP + Phosphatidylethanolamine (dioctadecanoyl, n-C18:0) + Diphosphate  (cytosol)
   Genes: aas
   MetaNetX MNXR94762

112. Lysophospholipase L2 (2-acylglycerophosphoglycerol, n-C16:1)
   2-Acyl-sn-glycero-3-phosphoglycerol (n-C16:1) + H2O -> Glycerophosphoglycerol + H+ + Hexadecenoate (n-C16:1)  (cytosol)
   Genes: pldB
   MetaNetX MNXR101194

113. 2-acyl-glycerophospho-ethanolamine acyltransferase (n-C16:1)
   2-Acyl-sn-glycero-3-phosphoethanolamine (n-C16:1) + ATP + Hexadecenoate (n-C16:1) -> AMP + Phosphatidylethanolamine (dihexadec-9enoyl, n-C16:1) + Diphosphate  (cytosol)
   Genes: aas
   MetaNetX MNXR94761

114. 2-acyl-glycerophospho-glycerol acyltransferase (n-C16:1)
   2-Acyl-sn-glycero-3-phosphoglycerol (n-C16:1) + ATP + Hexadecenoate (n-C16:1) -> AMP + Phosphatidylglycerol (dihexadec-9-enoyl, n-C16:1) + Diphosphate  (cytosol)
   Genes: aas
   MetaNetX MNXR94775

115. Lysophospholipase L2 (2-acylglycerophosphoglycerol, n-C18:1)
   2-Acyl-sn-glycero-3-phosphoglycerol (n-C18:1) + H2O -> Glycerophosphoglycerol + H+ + Octadecenoate (n-C18:1)  (cytosol)
   Genes: pldB
   MetaNetX MNXR101196

116. 2-acyl-glycerophospho-glycerol acyltransferase (n-C18:1)
   2-Acyl-sn-glycero-3-phosphoglycerol (n-C18:1) + ATP + Octadecenoate (n-C18:1) -> AMP + Phosphatidylglycerol (dioctadec-11-enoyl, n-C18:1) + Diphosphate  (cytosol)
   Genes: aas
   MetaNetX MNXR94777

117. 2-acyl-glycerophospho-ethanolamine acyltransferase (n-C18:1)
   2-Acyl-sn-glycero-3-phosphoethanolamine (n-C18:1) + ATP + Octadecenoate (n-C18:1) -> AMP + Phosphatidylethanolamine (dioctadec-11-enoyl, n-C18:1) + Diphosphate  (cytosol)
   Genes: aas
   MetaNetX MNXR94763

118. Lysophospholipase L2 (2-acylglycerophosphoethanolamine, n-C14:1)
   2-Acyl-sn-glycero-3-phosphoethanolamine (n-C14:1) + H2O -> Sn-Glycero-3-phosphoethanolamine + H+ + Tetradecenoate (n-C14:1)  (cytosol)
   Genes: pldB
   MetaNetX MNXR101185

119. 2-acyl-glycerophospho-ethanolamine acyltransferase (n-C14:1)
   2-Acyl-sn-glycero-3-phosphoethanolamine (n-C14:1) + ATP + Tetradecenoate (n-C14:1) -> AMP + Phosphatidylethanolamine (ditetradec-7-enoyl, n-C14:1) + Diphosphate  (cytosol)
   Genes: aas
   MetaNetX MNXR94759

120. 2-acyl-glycerophospho-glycerol acyltransferase (n-C14:1)
   2-Acyl-sn-glycero-3-phosphoglycerol (n-C14:1) + ATP + Tetradecenoate (n-C14:1) -> AMP + Phosphatidylglycerol (ditetradec-7-enoyl, n-C14:1) + Diphosphate  (cytosol)
   Genes: aas
   MetaNetX MNXR94773

121. Lysophospholipase L2 (2-acylglycerophosphoethanolamine, n-C16:1)
   2-Acyl-sn-glycero-3-phosphoethanolamine (n-C16:1) + H2O -> Sn-Glycero-3-phosphoethanolamine + H+ + Hexadecenoate (n-C16:1)  (cytosol)
   Genes: pldB
   MetaNetX MNXR101187

122. Lysophospholipase L2 (2-acylglycerophosphoethanolamine, n-C18:1)
   2-Acyl-sn-glycero-3-phosphoethanolamine (n-C18:1) + H2O -> Sn-Glycero-3-phosphoethanolamine + H+ + Octadecenoate (n-C18:1)  (cytosol)
   Genes: pldB
   MetaNetX MNXR101189

123. Lysophospholipase L2 (2-acylglycerophosphoglycerol, n-C18:0)
   2-Acyl-sn-glycero-3-phosphoglycerol (n-C18:0) + H2O -> Glycerophosphoglycerol + H+ + Octadecanoate (n-C18:0)  (cytosol)
   Genes: pldB
   MetaNetX MNXR101195

Subsystem: Glycerophospholipid metabolism